Cell Envelope Biosynthesis in an organism or community that the file does not name
Subsystem of ZS_bin_12_pep (JianfengLiu1/Biohydrogen_GEMs_iMeta), a genome-scale metabolic model of an organism or community that the file does not name. It holds 24 reactions and 17 genes.
The model file names no subsystems; reactions are grouped by the subsystem or pathway that their identifiers have in BiGG, VMH, KEGG or MetaCyc, so a group may be only a fragment of its pathway.

1. Acyl-[acyl-carrier-protein] synthetase  (n-C12:0), EC 6.2.1.
   Acyl carrier protein + ATP + Dodecanoate (n-C12:0) → AMP + Dodecanoyl-ACP (n-C12:0ACP) + Diphosphate  (cytosol)

2. D-alanine-D-alanine ligase (reversible), EC 6.3.2.4
   2 D-Alanine + ATP ⇌ ADP + D-Alanyl-D-alanine + H+ + Phosphate  (cytosol)
   Genes: ZS_bin_12_GM000909

3. UDP-N-acetylmuramoyl-L-alanyl-D-glutamyl-meso-2,6-diaminopimeloyl-D-alanyl-D-alanine synthetase, EC 6.3.2.10
   D-Alanyl-D-alanine + ATP + UDP-N-acetylmuramoyl-L-alanyl-D-gamma-glutamyl-meso-2,6-diaminopimelate → ADP + H+ + Phosphate + UDP-N-acetylmuramoyl-L-alanyl-D-glutamyl-meso-2,6-diaminopimeloyl-D-alanyl-D-alanine  (cytosol)
   Genes: ZS_bin_12_GM000915

4. Phospho-N-acetylmuramoyl-pentapeptide-transferase (meso-2,6-diaminopimelate), EC 2.7.8.13
   Undecaprenyl phosphate + UDP-N-acetylmuramoyl-L-alanyl-D-glutamyl-meso-2,6-diaminopimeloyl-D-alanyl-D-alanine → Undecaprenyl-diphospho-N-acetylmuramoyl-L-alanyl-D-glutamyl-meso-2,6-diaminopimeloyl-D-alanyl-D-alanine + UMP  (cytosol)
   Genes: ZS_bin_12_GM000914

5. UDP-N-acetylglucosamine-N-acetylmuramyl-(pentapeptide)pyrophosphoryl-undecaprenol N-acetylglucosamine transferase, EC 2.4.1.227
   UDP-N-acetyl-D-glucosamine + Undecaprenyl-diphospho-N-acetylmuramoyl-L-alanyl-D-glutamyl-meso-2,6-diaminopimeloyl-D-alanyl-D-alanine → H+ + Undecaprenyl-diphospho-N-acetylmuramoyl-(N-acetylglucosamine)-L-ala-D-glu-meso-2,6-diaminopimeloyl-D-ala-D-ala + UDP  (cytosol)
   Genes: ZS_bin_12_GM000911

6. Fatty-acid-CoA thioesterase (tetradecanoate), EC 3.1.2.2
   H2O + Tetradecanoyl-CoA (n-C14:0CoA) → CoA + H+ + Tetradecanoate (n-C14:0)  (cytosol)

7. Fatty-acid-CoA thioesterase (hexadecanoate), EC 3.1.2.2, 3.1.2.22
   H2O + Palmitoyl-CoA (n-C16:0CoA) → CoA + H+ + Hexadecanoate (n-C16:0)  (cytosol)

8. Fatty-acid-CoA ligase (hexadecenoate transport via vectoral Co-A coupling)
   ATP [cytosol] + CoA [cytosol] + H+ [periplasm] + Hexadecenoate (n-C16:1) [periplasm] → AMP [cytosol] + H+ [cytosol] + Hexadecenoyl-CoA (n-C16:1CoA) [cytosol] + Diphosphate [cytosol]

9. Fatty-acid-CoA thioesterase (hexadecenoate)
   H2O + Hexadecenoyl-CoA (n-C16:1CoA) → CoA + H+ + Hexadecenoate (n-C16:1)  (cytosol)

10. Acyl-[acyl-carrier-protein] synthetase  (n-C16:1)
   Acyl carrier protein + ATP + Hexadecenoate (n-C16:1) → AMP + Cis-hexadec-9-enoyl-[acyl-carrier protein] (n-C16:1) + Diphosphate  (cytosol)

11. Glucosamine-1-phosphate N-acetyltransferase, EC 2.3.1.157, 2.3.1.4
   Acetyl-CoA + D-Glucosamine 1-phosphate → N-Acetyl-D-glucosamine 1-phosphate + CoA + H+  (cytosol)
   Genes: ZS_bin_12_GM000126 or ZS_bin_12_GM001520 or ZS_bin_12_GM002164

12. UDP-N-acetylglucosamine diphosphorylase, EC 2.7.7.23
   N-Acetyl-D-glucosamine 1-phosphate + H+ + UTP → Diphosphate + UDP-N-acetyl-D-glucosamine  (cytosol)
   Genes: ZS_bin_12_GM000126 or ZS_bin_12_GM001520 or ZS_bin_12_GM002164

13. UDP-N-acetylglucosamine 1-carboxyvinyltransferase, EC 2.5.1.7
   Phosphoenolpyruvate + UDP-N-acetyl-D-glucosamine → Phosphate + UDP-N-acetyl-3-O-(1-carboxyvinyl)-D-glucosamine  (cytosol)
   Genes: ZS_bin_12_GM000202

14. UTP-glucose-1-phosphate uridylyltransferase (irreversible), EC 2.7.7.64, 2.7.7.9
   D-Glucose 1-phosphate + H+ + UTP → Diphosphate + UDPglucose  (cytosol)
   Genes: ZS_bin_12_GM001573 or ZS_bin_12_GM001799

15. Glutamine-fructose-6-phosphate transaminase, EC 2.6.1.16
   D-Fructose 6-phosphate + L-Glutamine → D-Glucosamine 6-phosphate + L-Glutamate  (cytosol)
   Genes: ZS_bin_12_GM000531

16. Phosphoglucosamine mutase, EC 5.4.2.10
   D-Glucosamine 1-phosphate ⇌ D-Glucosamine 6-phosphate  (cytosol)

17. Glutamate racemase, EC 5.1.1.3
   D-Glutamate ⇌ L-Glutamate  (cytosol)
   Genes: ZS_bin_12_GM001383

18. UDP-N-acetylmuramoyl-L-alanine synthetase, EC 6.3.2.8
   L-Alanine + ATP + UDP-N-acetylmuramate → ADP + H+ + Phosphate + UDP-N-acetylmuramoyl-L-alanine  (cytosol)
   Genes: ZS_bin_12_GM000910

19. UDP-N-acetylmuramoyl-L-alanyl-D-glutamate synthetase, EC 6.3.2.9
   ATP + D-Glutamate + UDP-N-acetylmuramoyl-L-alanine → ADP + H+ + Phosphate + UDP-N-acetylmuramoyl-L-alanyl-D-glutamate  (cytosol)
   Genes: ZS_bin_12_GM000913

20. UDP-N-acetylmuramoyl-L-alanyl-D-glutamyl-meso-2,6-diaminopimelate synthetase, EC 6.3.2.13
   Meso-2,6-Diaminoheptanedioate + ATP + UDP-N-acetylmuramoyl-L-alanyl-D-glutamate → ADP + H+ + Phosphate + UDP-N-acetylmuramoyl-L-alanyl-D-gamma-glutamyl-meso-2,6-diaminopimelate  (cytosol)
   Genes: ZS_bin_12_GM000916

21. Undecaprenyl-diphosphatase
   H2O + Undecaprenyl diphosphate → H+ + Phosphate + Undecaprenyl phosphate  (cytosol)
   Genes: ZS_bin_12_GM001754

22. Undecaprenyl-diphosphatase (periplasm)
   H2O + Undecaprenyl diphosphate → H+ + Phosphate + Undecaprenyl phosphate  (extracellular space)
   Genes: ZS_bin_12_GM001754

23. GDP-mannose phyrophosphatase, EC 3.6.1.-, 3.6.1.21
   GDP-D-mannose + H2O → GMP + 2 H+ + D-Mannose 1-phosphate  (cytosol)

24. Mannose-1-phosphate guanylyltransferase (GDP), EC 2.7.7.22
   GDP + H+ + D-Mannose 1-phosphate → GDP-D-mannose + Phosphate  (cytosol)
   Genes: ZS_bin_12_GM000137

Genes: ZS_bin_12_GM000909, ZS_bin_12_GM000126, ZS_bin_12_GM001520, ZS_bin_12_GM002164, ZS_bin_12_GM001573, ZS_bin_12_GM001799, ZS_bin_12_GM000531, ZS_bin_12_GM001383, ZS_bin_12_GM000137, ZS_bin_12_GM000914, ZS_bin_12_GM000916, ZS_bin_12_GM000202, ZS_bin_12_GM000911, ZS_bin_12_GM000913, ZS_bin_12_GM000910, ZS_bin_12_GM001754, ZS_bin_12_GM000915